Acylglycerides metabolism in Homo sapiens
Subsystem of blankName (saracardoso/Metabolic_Models), a genome-scale metabolic model of Homo sapiens. It holds 21 reactions and 39 genes.

reaction | equation | compartment | EC | gene rule | PMID
MAR00001 | chylomicron → chylomicron remnant + 77243 TAG-chylomicron pool | extracellular | 3.1.1.34, 3.1.1.23 | MGLL or ABHD12 or SDC1 or HSPG2 or ABHD6 or LPL or GPIHBP1 | 3942763, 1279089, 5057882, 8728311, 16200213 Closed in the default model.
MAR00002 | H2O + TAG-chylomicron pool → 1,2-diacylglycerol-chylomicron pool + fatty acid-chylomicron pool | extracellular | 3.1.1.34 | LPL | - Closed in the default model.
MAR00003 | 1,2-diacylglycerol-chylomicron pool + H2O → 1-acylglycerol-chylomicron pool + fatty acid-chylomicron pool | extracellular | 3.1.1.3 | PNPLA4 or LIPE or PNPLA3 or LIPG or AADAC or DAGLA or DAGLB or LIPC or CEL or PNLIP or PNPLA2 or LIPF or PNLIPRP1 or PNLIPRP3 or PNLIPRP2 | 11040182, 1379598, 11812220, 15224187 Closed in the default model.
MAR00005 | 1-acylglycerol-chylomicron pool + H2O → glycerol + fatty acid-chylomicron pool | cytosol | 3.1.1.23 | MGLL or ABHD12 or ABHD6 | 2318975, 15272052, 8526865, 889853, 9341166 Closed in the default model.
MAR00449 | FAD + sn-glycerol-3-phosphate → DHAP + FADH2 | mitochondria | 1.1.5.3 | GPD2 | 7821823, 8687421, 8163052
MAR00668 | 1,2-diacylglycerol-LD-PI pool + H2O → 1-acylglycerol-LD-PI pool + H+ + fatty acid pool | cytosol | 3.1.1.3 | PNPLA4 or LIPE or PNPLA3 or LIPG or AADAC or DAGLA or DAGLB or LIPC or CEL or PNLIP or PNPLA2 or LIPF or PNLIPRP1 or PNLIPRP3 or PNLIPRP2 | 11812220, 15224187
MAR00683 | 1-acylglycerol-LD-PI pool + H2O → glycerol + H+ + fatty acid pool | cytosol | 3.1.1.23 | MGLL or ABHD12 or ABHD6 | 15272052, 8526865, 889853, 9341166 Closed in the default model.
MAR00669 | 1,2-diacylglycerol-LD-PC pool + H2O → 1-acylglycerol-LD-PC pool + H+ + fatty acid pool | cytosol | 3.1.1.3 | PNPLA4 or LIPE or PNPLA3 or LIPG or AADAC or DAGLA or DAGLB or LIPC or CEL or PNLIP or PNPLA2 or LIPF or PNLIPRP1 or PNLIPRP3 or PNLIPRP2 | 11812220, 15224187
MAR00680 | 1-acylglycerol-LD-PC pool + H2O → glycerol + H+ + fatty acid pool | cytosol | 3.1.1.23 | MGLL or ABHD12 or ABHD6 | 15272052, 8526865, 889853, 9341166 Closed in the default model.
MAR00670 | 1,2-diacylglycerol-LD-PE pool + H2O → 1-acylglycerol-LD-PE pool + H+ + fatty acid pool | cytosol | 3.1.1.3 | PNPLA4 or LIPE or PNPLA3 or LIPG or AADAC or DAGLA or DAGLB or LIPC or CEL or PNLIP or PNPLA2 or LIPF or PNLIPRP1 or PNLIPRP3 or PNLIPRP2 | 11812220, 15224187
MAR00681 | 1-acylglycerol-LD-PE pool + H2O → glycerol + H+ + fatty acid pool | cytosol | 3.1.1.23 | MGLL or ABHD12 or ABHD6 | 15272052, 8526865, 889853, 9341166 Closed in the default model.
MAR00671 | 1,2-diacylglycerol-LD-PS pool + H2O → 1-acylglycerol-LD-PS pool + H+ + fatty acid pool | cytosol | 3.1.1.3 | PNPLA4 or LIPE or PNPLA3 or LIPG or AADAC or DAGLA or DAGLB or LIPC or CEL or PNLIP or PNPLA2 or LIPF or PNLIPRP1 or PNLIPRP3 or PNLIPRP2 | 11812220, 15224187
MAR00682 | 1-acylglycerol-LD-PS pool + H2O → glycerol + H+ + fatty acid pool | cytosol | 3.1.1.23 | MGLL or ABHD12 or ABHD6 | 15272052, 8526865, 889853, 9341166 Closed in the default model.
MAR00672 | 1,2-diacylglycerol-LD-SM pool + H2O → 1-acylglycerol-LD-SM pool + H+ + fatty acid pool | cytosol | 3.1.1.3 | PNPLA4 or LIPE or PNPLA3 or LIPG or AADAC or DAGLA or DAGLB or LIPC or CEL or PNLIP or PNPLA2 or LIPF or PNLIPRP1 or PNLIPRP3 or PNLIPRP2 | 11812220, 15224187
MAR00684 | 1-acylglycerol-LD-SM pool + H2O → glycerol + H+ + fatty acid pool | cytosol | 3.1.1.23 | MGLL or ABHD12 or ABHD6 | 15272052, 8526865, 889853, 9341166 Closed in the default model.
MAR07588 | DHAP + acyl-CoA pool → acylglycerone-phosphate + CoA | cytosol | 2.3.1.42 | GNPAT | -
MAR00604 | 1,2-diacylglycerol-LD-TAG pool + ATP → ADP + H+ + phosphatidate-LD-TAG pool | cytosol | 2.7.1.107 | DGKG or DGKA or DGKD or DGKH or DGKB or DGKQ or DGKZ or DGKE or DGKI or DGKK | - Closed in the default model.
MAR00605 | 1,2-diacylglycerol-LD-TAG pool + acyl-CoA pool → CoA + TAG-LD pool | cytosol | 2.3.1.20, 2.3.1.22 | DGAT2 or MOGAT3 or MOGAT1 or MOGAT2 or DGAT1 | 9789033 Closed in the default model.
MAR00665 | H2O + TAG-LD pool → 1,2-diacylglycerol-LD-TAG pool + H+ + fatty acid pool | cytosol | 3.1.1.3 | PNPLA4 or LIPE or PNPLA3 or LIPG or AADAC or DAGLA or DAGLB or LIPC or CEL or PNLIP or PNPLA2 or LIPF or PNLIPRP1 or PNLIPRP3 or PNLIPRP2 | 11812220, 15224187 Closed in the default model.
MAR00667 | 1,2-diacylglycerol-LD-TAG pool + H2O → 1-acylglycerol-LD-TG1 pool + H+ + fatty acid pool | cytosol | 3.1.1.3 | PNPLA4 or LIPE or PNPLA3 or LIPG or AADAC or DAGLA or DAGLB or LIPC or CEL or PNLIP or PNPLA2 or LIPF or PNLIPRP1 or PNLIPRP3 or PNLIPRP2 | 11812220, 15224187
MAR00679 | 1-acylglycerol-LD-TG1 pool + H2O → glycerol + H+ + fatty acid pool | cytosol | 3.1.1.23 | MGLL or ABHD12 or ABHD6 | 15272052, 8526865, 889853, 9341166 Closed in the default model.

Genes: MGLL, ABHD12, SDC1, HSPG2, ABHD6, LPL, GPIHBP1, PNPLA4, LIPE, PNPLA3, LIPG, AADAC, DAGLA, DAGLB, LIPC, CEL, PNLIP, PNPLA2, LIPF, PNLIPRP1, PNLIPRP3, PNLIPRP2, GPD2, DGKG, DGKA, DGKD, DGKH, DGKB, DGKQ, DGKZ, DGKE, DGKI, DGKK, DGAT2, MOGAT3, MOGAT1, MOGAT2, DGAT1, GNPAT